# Cardiolipin Biosynthesis CL(12:0/17:0/24:0/24:0) (SMP0190977)

Organism: Homo sapiens
Category: Metabolite Pathway / Metabolic

## Description
Cardiolipin (CL) is an important component of the inner mitochondrial membrane where it constitutes about 20% of the total lipid composition. It is essential for the optimal function of numerous enzymes that are involved in mitochondrial energy metabolism (Wikipedia). Cardiolipin biosynthesis occurs mainly in the mitochondria, but there also exists an alternative synthesis route for CDP-diacylglycerol that takes place in the endoplasmic reticulum. This second route may supplement this pathway. All membrane-localized enzymes are coloured dark green in the image. First, dihydroxyacetone phosphate (or glycerone phosphate) from glycolysis is used by the cytosolic enzyme glycerol-3-phosphate dehydrogenase [NAD(+)] to synthesize sn-glycerol 3-phosphate. Second, the mitochondrial outer membrane enzyme glycerol-3-phosphate acyltransferase esterifies an acyl-group to the sn-1 position of sn-glycerol 3-phosphate to form 1-acyl-sn-glycerol 3-phosphate (lysophosphatidic acid or LPA). Third, the enzyme 1-acyl-sn-glycerol-3-phosphate acyltransferase converts LPA into phosphatidic acid (PA or 1,2-diacyl-sn-glycerol 3-phosphate) by esterifying an acyl-group to the sn-2 position of the glycerol backbone. PA is then transferred to the inner mitochondrial membrane to continue cardiolipin synthesis. Fourth, magnesium-dependent phosphatidate cytidylyltransferase catalyzes the conversion of PA into CDP-diacylglycerol. Fifth, CDP-diacylglycerol--glycerol-3-phosphate 3-phosphatidyltransferase synthesizes phosphatidylglycerophosphate (PGP). Sixth, phosphatidylglycerophosphatase and protein-tyrosine phosphatase dephosphorylates PGP to form phosphatidylglycerol (PG). Last, cardiolipin synthase catalyzes the synthesis of cardiolipin by transferring a phosphatidyl group from a second CDP-diacylglycerol to PG. It requires a divalent metal cation cofactor.

## Reactions among these elements
1. Dihydroxyacetone phosphate + NADH => Glycerol 3-phosphate + NAD; enzyme: Glycerol-3-phosphate dehydrogenase [NAD(+)], cytoplasmic (GPD1)
2. Lauroyl-CoA + Glycerol 3-phosphate => Coenzyme A + LysoPA(12:0/0:0); enzyme: Glycerol-3-phosphate acyltransferase (GPAM), glycerol-3-phosphate acyltransferase

## Proteins
Glycerol-3-phosphate dehydrogenase [NAD(+)], cytoplasmic (GPD1, P21695); 1-Acyl-sn-glycerol-3-phosphate acyltransferase epsilon (AGPAT5, Q9NUQ2); Phosphatidate cytidylyltransferase 2 (CDS2, O95674); CDP-diacylglycerol--glycerol-3-phosphate 3-phosphatidyltransferase, mitochondrial (PGS1, Q32NB8); Phosphatidylglycerophosphatase and protein-tyrosine phosphatase 1 (PTPMT1, Q8WUK0); Cardiolipin synthase (CRLS1, Q9UJA2); Glycerol-3-phosphate acyltransferase

## Genes in the diagram
GPAM

## Metabolites
CDP-DG(24:0/24:0); Coenzyme A; Cytidine monophosphate; Cytidine triphosphate; Dihydroxyacetone phosphate; Glycerol 3-phosphate; Heptadecanoyl-CoA; Hydrogen Ion; Lauroyl-CoA; LysoPA(12:0/0:0); NAD; NADH; PG(16:0/16:0); Phosphate; Pyrophosphate; Water

## References
PMID 16678169, PMID 21173190, PMID 22409430, PMID 18238778, PMID 16460752, PMID 24549054, PMID 7772607, PMID 14702039, PMID 17974005